Inositol phosphate metabolism in Bacteroides coprocola M16, DSM 17136
Subsystem of AGORA 1.03 Bacteroides coprocola M16, DSM 17136, a genome-scale metabolic model of Bacteroides coprocola M16, DSM 17136. It holds 4 reactions and 2 genes.

1. Myo-inositol-1-phosphate isomerase
   1D-myo-inositol 1-phosphate(2-) <=> D-Glucose 6-phosphate  (cytosol)
   Genes: 470145.6.peg.1395

2. Myo-Inositol 1-Phosphatase, EC 3.1.3.25
   H2O + 1D-myo-inositol 1-phosphate(2-) => myo-inositol + phosphate  (cytosol)
   Genes: 470145.6.peg.2533

3. Myo-Inositol 3-Phosphatase, EC 3.1.3.25
   H2O + 1D-myo-inositol 3-phosphate(2-) => myo-inositol + phosphate  (cytosol)
   Genes: 470145.6.peg.2533

4. Myo-Inositol 4-Phosphatase, EC 3.1.3.25
   H2O + 1D-myo-inositol 4-phosphate(2-) => myo-inositol + phosphate  (cytosol)
   Genes: 470145.6.peg.2533